palmitoleate biosynthesis I (from (5Z)-dodec-5-enoate) in an organism or community that the file does not name
Subsystem of L_acidophilus_NCFM (cumbof/muODE), a genome-scale metabolic model of an organism or community that the file does not name. It holds 32 reactions and 5 genes.

reaction | equation | compartment | EC | gene rule | PMID
Butyryl-[acyl-carrier protein]:malonyl-CoA C-acyltransferase(decarboxylating, oxoacyl- and enoyl-reducing) | H+ + NADH + But-2-enoyl-[acyl-carrier protein] → NAD + Butyryl-ACP | cytosol | 2.3.1.85, 2.3.1.86 | NC_006814_3_1827 | -
butyryl-[acyl-carrier protein]:malonyl-[acyl-carrier-protein] C-acyltransferase (decarboxylating) | H+ + Butyryl-ACP + Malonyl-acyl-carrierprotein- → CO2 + 3-Oxohexanoyl-[acp] + ACP | cytosol | 2.3.1.85, 2.3.1.86 | NC_006814_3_1827 | -
(3R)-3-Hydroxyhexanoyl-[acyl-carrier-protein]:NADP+ oxidoreductase | NADP + D-3-Hydroxyhexanoyl-[acp] ⇌ H+ + NADPH + 3-Oxohexanoyl-[acp] | cytosol | 2.3.1.85, 2.3.1.86 | NC_006814_3_1827 | -
Dodecanoyl-[acyl-carrier protein]:malonyl-CoA C-acyltransferase(decarboxylating, oxoacyl- and enoyl-reducing) | H+ + NADH + (2E)-Dodecenoyl-[acp] → NAD + Dodecanoyl-ACP | cytosol | 2.3.1.85, 2.3.1.86 | NC_006814_3_1827 | -
dodecanoyl-[acyl-carrier-protein]:malonyl-[acyl-carrier-protein] C-acyltransferase (decarboxylating) | H+ + Dodecanoyl-ACP + Malonyl-acyl-carrierprotein- → CO2 + 3-oxotetradecanoyl-acp + ACP | cytosol | 2.3.1.85, 2.3.1.86 | NC_006814_3_1827 | -
(3R)-3-Hydroxytetradecanoyl-[acyl-carrier-protein]:NADP+ oxidoreductase | NADP + HMA ⇌ H+ + NADPH + 3-oxotetradecanoyl-acp | cytosol | 2.3.1.85, 2.3.1.86 | NC_006814_3_1827 | -
Dodecanoyl-[acyl-carrier-protein] hydrolase | H2O + Dodecanoyl-ACP → H+ + ACP + ddca | cytosol | 3.1.2.21 | NC_006814_3_1832 or NC_006814_3_1867 or NC_006814_3_371 or NC_006814_3_517 | -
(3R)-3-Hydroxybutanoyl-[acyl-carrier-protein] hydro-lyase | D-3-Hydroxyhexanoyl-[acp] ⇌ H2O + (2E)-Hexenoyl-[acp] | cytosol | 2.3.1.85, 2.3.1.86 | NC_006814_3_1827 | -
Hexanoyl-[acyl-carrier protein]:malonyl-CoA C-acyltransferase(decarboxylating, oxoacyl- and enoyl-reducing) | H+ + NADH + (2E)-Hexenoyl-[acp] → NAD + Hexanoyl-ACP | cytosol | 2.3.1.85, 2.3.1.86 | NC_006814_3_1827 | -
hexanoyl-[acyl-carrier protein]:malonyl-[acyl-carrier-protein] C-acyltransferase (decarboxylating) | H+ + Hexanoyl-ACP + Malonyl-acyl-carrierprotein- → CO2 + 3-oxooctanoyl-acp + ACP | cytosol | 2.3.1.85, 2.3.1.86 | NC_006814_3_1827 | -
(3R)-3-Hydroxyoctanoyl-[acyl-carrier-protein]:NADP+ oxidoreductase | NADP + (R)-3-Hydroxyoctanoyl-[acyl-carrier protein] ⇌ H+ + NADPH + 3-oxooctanoyl-acp | cytosol | 2.3.1.85, 2.3.1.86 | NC_006814_3_1827 | -
(3R)-3-Hydroxypalmitoyl-[acyl-carrier-protein] hydro-lyase | R-3-hydroxypalmitoyl-acyl-carrierprotein- ⇌ H2O + (2E)-Hexadecenoyl-[acp] | cytosol | 2.3.1.85, 2.3.1.86 | NC_006814_3_1827 | -
Hexadecanoyl-[acyl-carrier protein]:malonyl-CoA C-acyltransferase(decarboxylating, oxoacyl- and enoyl-reducing) | H+ + NADH + (2E)-Hexadecenoyl-[acp] → NAD + hexadecanoyl-acp | cytosol | 2.3.1.85, 2.3.1.86 | NC_006814_3_1827 | -
(3R)-3-Hydroxybutanoyl-[acyl-carrier-protein] hydro-lyase | (R)-3-Hydroxyoctanoyl-[acyl-carrier protein] → H2O + (2E)-Octenoyl-[acp] | cytosol | 2.3.1.85, 2.3.1.86 | NC_006814_3_1827 | -
Octanoyl-[acyl-carrier protein]:malonyl-CoA C-acyltransferase(decarboxylating, oxoacyl- and enoyl-reducing) | H+ + NADH + (2E)-Octenoyl-[acp] → NAD + Octanoyl-ACP | cytosol | 2.3.1.85, 2.3.1.86 | NC_006814_3_1827 | -
Octanoyl-[acyl-carrier protein]:malonyl-[acyl-carrier-protein] C-acyltransferase (decarboxylating) | H+ + Octanoyl-ACP + Malonyl-acyl-carrierprotein- → CO2 + 3-oxodecanoyl-acp + ACP | cytosol | 2.3.1.85, 2.3.1.86 | NC_006814_3_1827 | -
(3R)-3-Hydroxydecanoyl-[acyl-carrier-protein]:NADP+ oxidoreductase | H+ + NADPH + 3-oxodecanoyl-acp → NADP + (R)-3-Hydroxydecanoyl-[acyl-carrier protein] | cytosol | 2.3.1.85, 2.3.1.86 | NC_006814_3_1827 | -
(3R)-3-Hydroxybutanoyl-[acyl-carrier-protein] hydro-lyase | (R)-3-Hydroxydecanoyl-[acyl-carrier protein] ⇌ H2O + (2E)-Decenoyl-[acp] | cytosol | 2.3.1.85, 2.3.1.86 | NC_006814_3_1827 | -
Decanoyl-[acyl-carrier protein]:malonyl-CoA C-acyltransferase(decarboxylating, oxoacyl- and enoyl-reducing) | H+ + NADH + (2E)-Decenoyl-[acp] → NAD + Decanoyl-ACP | cytosol | 2.3.1.85, 2.3.1.86 | NC_006814_3_1827 | -
Decanoyl-[acyl-carrier protein]:malonyl-[acyl-carrier-protein] C-acyltransferase (decarboxylating) | H+ + Decanoyl-ACP + Malonyl-acyl-carrierprotein- → CO2 + 3-oxododecanoyl-acp + ACP | cytosol | 2.3.1.85, 2.3.1.86 | NC_006814_3_1827 | -
(3R)-3-Hydroxydodecanoyl-[acyl-carrier-protein]:NADP+ oxidoreductase | NADP + D-3-Hydroxydodecanoyl-[acp] ⇌ H+ + NADPH + 3-oxododecanoyl-acp | cytosol | 2.3.1.85, 2.3.1.86 | NC_006814_3_1827 | -
fatty-acyl-ACP hydrolase | H2O + Decanoyl-ACP → H+ + ACP + Decanoate | cytosol | 3.1.2.14 | - | -
fatty-acyl-ACP hydrolase | H2O + Octanoyl-ACP → H+ + ACP + octanoate | cytosol | 3.1.2.14 | - | -
(3R)-3-Hydroxypalmitoyl-[acyl-carrier-protein] hydro-lyase | HMA ⇌ H2O + (2E)-Tetradecenoyl-[acp] | cytosol | 2.3.1.85, 2.3.1.86 | NC_006814_3_1827 | -
Tetradecanoyl-[acyl-carrier protein]:malonyl-CoA C-acyltransferase(decarboxylating, oxoacyl- and enoyl-reducing) | H+ + NADH + (2E)-Tetradecenoyl-[acp] → NAD + Myristoyl-ACP | cytosol | 2.3.1.85, 2.3.1.86 | NC_006814_3_1827 | -
Tetradecanoyl-[acyl-carrier protein]:malonyl-[acyl-carrier-protein] C-acyltransferase (decarboxylating) | H+ + Myristoyl-ACP + Malonyl-acyl-carrierprotein- → CO2 + 3-oxohexadecanoyl-acp + ACP | cytosol | 2.3.1.85, 2.3.1.86 | NC_006814_3_1827 | -
(3R)-3-Hydroxypalmitoyl-[acyl-carrier-protein]:NADP+ oxidoreductase | NADP + R-3-hydroxypalmitoyl-acyl-carrierprotein- ⇌ H+ + NADPH + 3-oxohexadecanoyl-acp | cytosol | 2.3.1.85, 2.3.1.86 | NC_006814_3_1827 | -
fatty-acyl-ACP hydrolase | H2O + Myristoyl-ACP → H+ + ACP + Myristic acid | cytosol | 3.1.2.14 | - | -
(3R)-3-Hydroxybutanoyl-[acyl-carrier protein]:NADP+ oxidoreductase | NADP + (R)-3-Hydroxybutanoyl-[acyl-carrier protein] ⇌ H+ + NADPH + Acetoacetyl-ACP | cytosol | 2.3.1.85, 2.3.1.86 | NC_006814_3_1827 | -
Acyl-[acyl-carrier-protein]:malonyl-[acyl-carrier-protein] C-acyltransferase (decarboxylating) | H+ + Malonyl-acyl-carrierprotein- + Acetyl-ACP → CO2 + Acetoacetyl-ACP + ACP | cytosol | 2.3.1.85, 2.3.1.86 | NC_006814_3_1827 | -
fatty-acyl-ACP hydrolase | H2O + Octadecanoyl-ACP → H+ + ACP + ocdca | cytosol | 3.1.2.14 | - | -
RXN-9548 | H2O + Stearoyl-[acyl-carrier protein] → H+ + ACP + ocdca | cytosol | 3.1.2.14 | - | -